One subsystem of KBase model GCF_000243115.2, a genome-scale metabolic model of Niabella soli DSM 19437: 15 reactions and 19 genes.
The model file names no subsystems; reactions are grouped by the subsystem or pathway that their identifiers have in BiGG, VMH, KEGG or MetaCyc, so a group may be only a fragment of its pathway.

1. Succinate-semialdehyde:NADP+ oxidoreductase, EC 1.2.1.16, 1.2.1.79
   H2O + NADP + 4-Oxobutanoate => NADPH + Succinate + 2 H+  (cytosol)
   Genes: NIASO_RS03015

2. L-Aspartic acid:oxygen oxidoreductase (deaminating), EC 1.4.3.16, 1.4.3.2
   H2O + O2 + L-Aspartate => NH3 + H2O2 + Oxaloacetate  (cytosol)
   Genes: NIASO_RS12395

3. L-Aspartate:2-oxoglutarate aminotransferase, EC 2.6.1.1
   2-Oxoglutarate + L-Aspartate <=> L-Glutamate + Oxaloacetate  (cytosol)
   Genes: NIASO_RS13895 and NIASO_RS08815 and NIASO_RS09100 and NIASO_RS01045 and NIASO_RS06360 and NIASO_RS06425

4. L-glutamine:D-fructose-6-phosphate isomerase (deaminating), EC 2.6.1.16
   L-Glutamine + D-fructose-6-phosphate <=> L-Glutamate + D-Glucosamine phosphate  (cytosol)
   Genes: NIASO_RS05620

5. (S)-1-pyrroline-5-carboxylate:NAD+ oxidoreductase, EC 1.5.1.12
   2 H2O + NAD + 1-Pyrroline-5-carboxylate <=> NADH + L-Glutamate + H+  (cytosol)
   Genes: NIASO_RS08745

6. L-Glutamate:NAD+ oxidoreductase (deaminating), EC 1.4.1.2, 1.4.1.3, 1.4.1.4
   H2O + NAD + L-Glutamate <=> NADH + NH3 + 2-Oxoglutarate + H+  (cytosol)
   Genes: NIASO_RS07205

7. L-Glutamate:NADP+ oxidoreductase (deaminating), EC 1.4.1.3, 1.4.1.4
   H2O + NADP + L-Glutamate <=> NADPH + NH3 + 2-Oxoglutarate + H+  (cytosol)
   Genes: NIASO_RS07205 and NIASO_RS10165

8. L-Glutamate:NADP+ oxidoreductase (transaminating), EC 1.4.1.13
   NADP + 2 L-Glutamate <=> NADPH + 2-Oxoglutarate + L-Glutamine + H+  (cytosol)
   Genes: NIASO_RS17510 and NIASO_RS17515

9. L-Glutamine amidohydrolase, EC 3.5.1.2, 3.5.1.38, 6.3.5.4
   H2O + L-Glutamine => NH3 + L-Glutamate  (cytosol)
   Genes: NIASO_RS06735

10. L-Glutamate:ammonia ligase (ADP-forming), EC 6.3.1.2
   ATP + NH3 + L-Glutamate => ADP + Phosphate + L-Glutamine + H+  (cytosol)
   Genes: NIASO_RS00090

11. L-aspartate:L-glutamine amido-ligase (AMP-forming), EC 6.3.5.4
   H2O + ATP + L-Aspartate + L-Glutamine => PPi + AMP + L-Glutamate + 2 H+ + L-Asparagine  (cytosol)

12. Succinate-semialdehyde:NAD+ oxidoreductase, EC 1.2.1.16, 1.2.1.24
   H2O + NAD + 4-Oxobutanoate => NADH + Succinate + 2 H+  (cytosol)
   Genes: NIASO_RS03015

13. L-Alanine:NAD+ oxidoreductase (deaminating), EC 1.4.1.1
   H2O + NAD + L-Alanine <=> NADH + NH3 + Pyruvate + H+  (cytosol)
   Genes: NIASO_RS12660

14. L-Citrulline:L-aspartate ligase (AMP-forming), EC 6.3.4.5
   ATP + L-Aspartate + Citrulline <=> PPi + AMP + 2 H+ + L-Argininosuccinate  (cytosol)
   Genes: NIASO_RS10190

15. 2-(Nomega-L-arginino)succinate arginine-lyase (fumarate-forming), EC 4.3.2.1
   L-Argininosuccinate <=> L-Arginine + Fumarate  (cytosol)
   Genes: NIASO_RS16300

Subsystem: Alanine, aspartate and glutamate metabolism